519441.6 (emmamglass/PATHGENN): Nitrogen metabolism
Organism: Streptobacillus moniliformis DSM 12112
5 reactions and 4 genes.
The model file names no subsystems; reactions are grouped by the subsystem or pathway that their identifiers have in BiGG, VMH, KEGG or MetaCyc, so a group may be only a fragment of its pathway.
Gene identifiers with a prefix, such as erm:EYR00_14860, appear to be sequence matches in KEGG and can belong to other species.

1. Hydroxylamine Reductase (Nadh) (rxn27936_c), EC 1.7.1.10, 1.7.99.1
   Hydroxylamine + NADH + 2 H+ → H2O + NAD + NH3  (cytosol)
   Genes: erm:EYR00_14860

2. ethylnitronate:oxygen 2-oxidoreductase (nitrite-forming) (rxn14250_c), EC 1.13.12.16
   Ethylnitronate + O2 + H+ + FMNH2 ⇌ Nitrite + H2O + FMN + Acetaldehyde  (cytosol)
   Genes: amij:EQM06_11510

3. ammonium-hydroxide:NADP+ oxidoreductase (rxn14028_c), EC 1.7.1.4
   3 NADH + 4 H+ + Nitrite → NH4OH + H2O + 3 NAD  (cytosol)
   Genes: twi:Thewi_0872

4. ATP:carbamate phosphotransferase (rxn01016_c), EC 2.7.2.2
   Carbamate + ATP ⇌ ADP + Carbamoylphosphate  (cytosol)
   Genes: smf:Smon_0183

5. Nitrite Reductase (Nad(P)H) (rxn00569_c), EC 1.7.1.4
   2 H2O + 3 NADP + NH3 → 3 NADPH + 4 H+ + Nitrite  (cytosol)